Reactions with no subsystem in an organism or community that the file does not name (part 45 of 106)
Subsystem of modelKMX_Humantransferin (edkerk/pcSecYeastSpecies), a genome-scale metabolic model of an organism or community that the file does not name. It holds 17128 reactions and 738 genes.

9409. Mach_Ribosome_Assembly_Factors_complex_formation
   KLMA 20459 folding [cytoplasm] + KLMA 80367 folding [cytoplasm] + KLMA 60146 folding [cytoplasm] + KLMA 40422 folding [nucleus] + KLMA 40274 folding [cytoplasm] + KLMA 40503 folding [nucleus] + KLMA 20508 folding [nucleus] + KLMA 30479 folding [nucleus] + KLMA 40579 folding [nucleus] + KLMA 50356 folding [nucleus] + KLMA 10349 folding [nucleus] + KLMA 80126 folding [nucleus] + KLMA 80030 folding [nucleus] + KLMA 50424 folding [nucleus] + KLMA 40522 folding [nucleus] + KLMA 60122 folding [nucleus] + KLMA 50085 folding [nucleus] + KLMA 20147 folding [nucleus] + KLMA 20662 folding [nucleus] + KLMA 20126 folding [nucleus] + KLMA 20159 folding [nucleus] + KLMA 40228 folding [nucleus] + KLMA 10719 folding [cytoplasm] + KLMA 60153 folding [nucleus] + KLMA 10595 folding [cytoplasm] + KLMA 30549 folding [nucleus] + KLMA 50466 folding [cytoplasm] + KLMA 50616 folding [cytoplasm] + KLMA 70449 folding [nucleus] + KLMA 10031 folding [nucleus] + KLMA 30222 folding [nucleus] + KLMA 10721 folding [nucleus] + KLMA 30507 folding [nucleus] + KLMA 50208 folding [nucleus] + KLMA 50186 folding [nucleus] + KLMA 30219 folding [cytoplasm] + KLMA 10334 folding [nucleus] + KLMA 70238 folding [nucleus] + KLMA 70197 folding [nucleus] + KLMA 20128 folding [nucleus] + KLMA 30083 folding [nucleus] + KLMA 70290 folding [nucleus] + KLMA 10063 folding [nucleus] + KLMA 50291 folding [nucleus] + KLMA 10302 folding [nucleus] + KLMA 30548 folding [nucleus] + KLMA 30656 folding [nucleus] + KLMA 70284 folding [nucleus] + KLMA 60172 folding [nucleus] + KLMA 40328 folding [nucleus] + KLMA 60197 folding [nucleus] + KLMA 10418 folding [nucleus] + KLMA 40243 folding [nucleus] + KLMA 30307 folding [nucleus] + KLMA 10503 folding [cytoplasm] + KLMA 20482 folding [cytoplasm] + KLMA 80081 folding [cytoplasm] + KLMA 20437 folding [nucleus] + KLMA 40500 folding [nucleus] + KLMA 20760 folding [cytoplasm] + KLMA 20302 folding [nucleus] + KLMA 50072 folding [cytoplasm] + KLMA 70070 folding [cytoplasm] + KLMA 10262 folding [nucleus] + KLMA 20373 folding [nucleus] + KLMA 70380 folding [nucleus] + KLMA 80194 folding [nucleus] + KLMA 30493 folding [cytoplasm] + KLMA 80272 folding [nucleus] + KLMA 40619 folding [nucleus] + KLMA 80023 folding [nucleus] + KLMA 50378 folding [nucleus] + KLMA 30382 folding [nucleus] + KLMA 70414 folding [nucleus] + KLMA 20233 folding [nucleus] + KLMA 70417 folding [nucleus] + KLMA 20630 folding [nucleus] + KLMA 50445 folding [nucleus] + KLMA 20738 folding [nucleus] + KLMA 20320 folding [nucleus] + KLMA 50311 folding [nucleus] + KLMA 20192 folding [nucleus] + KLMA 60396 folding [nucleus] + KLMA 80170 folding [nucleus] + KLMA 40431 folding [nucleus] + KLMA 50385 folding [nucleus] + KLMA 60232 folding [nucleus] + KLMA 70235 folding [nucleus] + KLMA 20359 folding [nucleus] + KLMA 10199 folding [cytoplasm] + KLMA 40012 folding [nucleus] + KLMA 10791 folding [nucleus] + KLMA 70282 folding [nucleus] + KLMA 20683 folding [nucleus] + KLMA 50045 folding [nucleus] + KLMA 40432 folding [cytoplasm] + KLMA 40546 folding [nucleus] + KLMA 10275 folding [cytoplasm] + KLMA 20810 folding [cytoplasm] + KLMA 50057 folding [nucleus] + KLMA 40530 folding [cytoplasm] + KLMA 30060 folding [cytoplasm] + KLMA 50430 folding [nucleus] + KLMA 20682 folding [nucleus] + KLMA 30457 folding [cytoplasm] + KLMA 40168 folding [nucleus] + KLMA 30393 folding [nucleus] + KLMA 70362 folding [nucleus] + KLMA 50119 folding [nucleus] + KLMA 40369 folding [nucleus] + KLMA 70419 folding [cytoplasm] + KLMA 20409 folding [cytoplasm] + KLMA 70445 folding [nucleus] + KLMA 70415 folding [nucleus] + KLMA 10022 folding [nucleus] + KLMA 50618 folding [cytoplasm] + KLMA 20739 folding [nucleus] + KLMA 30190 folding [nucleus] + KLMA 40375 folding [nucleus] + KLMA 60062 folding [nucleus] + KLMA 20693 folding [nucleus] + KLMA 10484 folding [nucleus] + KLMA 70047 folding [nucleus] + KLMA 40444 folding [cytoplasm] + KLMA 10526 folding [cytoplasm] + KLMA 40011 folding [nucleus] + KLMA 80399 folding [nucleus] + KLMA 40302 folding [nucleus] + KLMA 20411 folding [nucleus] + KLMA 10085 folding [nucleus] + KLMA 40072 folding [nucleus] + KLMA 10388 folding [nucleus] + KLMA 30229 folding [nucleus] + KLMA 50487 folding [nucleus] + KLMA 60179 folding [nucleus] + KLMA 10209 folding [nucleus] + KLMA 40430 folding [nucleus] + KLMA 20139 folding [nucleus] + KLMA 20398 folding [nucleus] + KLMA 30511 folding [nucleus] + KLMA 60235 folding [cytoplasm] + KLMA 60277 folding [nucleus] + KLMA 10694 folding [cytoplasm] + KLMA 50146 folding [cytoplasm] + KLMA 30262 folding [cytoplasm] + KLMA 20525 folding [cytoplasm] + KLMA 40251 folding [nucleus] + KLMA 20051 folding [nucleus] + KLMA 20478 folding [nucleus] + KLMA 10405 folding [nucleus] + KLMA 70039 folding [nucleus] + KLMA 60136 folding [nucleus] + KLMA 40555 folding [nucleus] + KLMA 20173 folding [nucleus] + KLMA 60025 folding [cytoplasm] + KLMA 40465 folding [cytoplasm] => Mach_Ribosome_Assembly_Factors_complex[c] [cytoplasm]

9410. KLMA_10022 Misfolding
   KLMA 10022 folding => KLMA 10022 misfolding  (nucleus)

9411. KLMA_10022 Misfolding
   KLMA 10022 misfolding => KLMA 10022 subunit  (nucleus)

9412. KLMA_10031 folding into n
   KLMA 10031 peptide => KLMA 10031 folding  (nucleus)

9413. KLMA_10031 Misfolding
   KLMA 10031 folding => KLMA 10031 misfolding  (nucleus)

9414. KLMA_10031 Misfolding
   KLMA 10031 misfolding => KLMA 10031 subunit  (nucleus)

9415. KLMA 10063 M9 ERAD2B
   KLMA_10063_M9_misf => KLMA_10063_M9_misf_G1  (endoplasmic reticulum)

9416. KLMA 10063 M9 GPImisfoldII
   KLMA_10063_M9_misf_G3 => KLMA_10063_M9_misf_G4  (endoplasmic reticulum)

9417. KLMA_10063_M9_Survaliancecplx formation of misfoled protein_Yos9p_Hrd3p_Hrd1p_Usa1p_Der1p
   KLMA_10063_M9_misf_G4 => KLMA_10063_M9_misf_G5  (endoplasmic reticulum)

9418. KLMA_10063_degradation_misfolding_c
   KLMA 10063 misfolding => KLMA 10063 subunit  (cytoplasm)

9419. r_KLMA_10063_subunit_degradation
   395 ATP + 395 H2O + KLMA 10063 subunit => 395 H+ + 395 ADP + 395 phosphate + 6 L-glycine + 22 L-serine + 28 L-glutamate + 18 L-glutamine + 13 L-aspartate + 8 L-alanine + 16 L-asparagine + 15 L-arginine + 10 L-threonine + 4 L-cysteine + 2 L-tryptophan + 11 L-methionine + 32 L-leucine + 24 L-valine + 10 L-isoleucine + 35 L-lysine + 14 L-proline + 11 L-histidine + 18 L-phenylalanine + 8 L-tyrosine  (cytoplasm)

9420. KLMA 10063 M9 cycle accumulation
   KLMA_10063_M9_misf => KLMA_10063_M9_misf2  (endoplasmic reticulum)

9421. KLMA 10063 M8 GLNG Golgi N linked glycosylation I sec Och1p complex
   2 GDP-alpha-D-mannose[Golgi] + KLMA 10063 M8[Golgi] => 2 GDP[Golgi] + KLMA 10063 M8 GNG G1[Golgi]  (Golgi)

9422. KLMA 10063 M8 GLNG Golgi N linked glycosylation II sec MPOLI complex
   2 GDP-alpha-D-mannose[Golgi] + KLMA 10063 M8 GNG G1[Golgi] => 2 GDP[Golgi] + KLMA 10063 M8 GNG G2[Golgi]  (Golgi)

9423. KLMA 10063 M8 GLNG Golgi N linked glycosylation III sec MPoLII complex
   15.6 GDP-alpha-D-mannose[Golgi] + KLMA 10063 M8 GNG G2[Golgi] => 15.6 GDP[Golgi] + KLMA 10063 M8 GNG G3[Golgi]  (Golgi)

9424. KLMA 10063 M8 GLNG Golgi N linked glycosylation II sec Mnn1p Mnn2p Mnn5p complex
   2 GDP-alpha-D-mannose[Golgi] + KLMA 10063 M8 GNG G3[Golgi] => 2 GDP[Golgi] + KLMA 10063 M8 GNG G4[Golgi]  (Golgi)

9425. KLMA_10063_M8_GNG_G4 Mature
   KLMA 10063 M8 GNG G4[Golgi] => KLMA 10063 M8 GNG G4 mature[Golgi]  (Golgi)

9426. KLMA_10085 folding into n
   KLMA 10085 peptide => KLMA 10085 folding  (nucleus)

9427. KLMA_10085 Misfolding
   KLMA 10085 folding => KLMA 10085 misfolding  (nucleus)

9428. KLMA_10085 Misfolding
   KLMA 10085 misfolding => KLMA 10085 subunit  (nucleus)

9429. KLMA_10209 folding into n
   KLMA 10209 peptide => KLMA 10209 folding  (nucleus)

9430. KLMA_10209 Misfolding
   KLMA 10209 folding => KLMA 10209 misfolding  (nucleus)

9431. KLMA_10209 Misfolding
   KLMA 10209 misfolding => KLMA 10209 subunit  (nucleus)

9432. KLMA_10262 folding into n
   KLMA 10262 peptide => KLMA 10262 folding  (nucleus)

9433. KLMA_10262 Misfolding
   KLMA 10262 folding => KLMA 10262 misfolding  (nucleus)

9434. KLMA_10262 Misfolding
   KLMA 10262 misfolding => KLMA 10262 subunit  (nucleus)

9435. KLMA_10302 folding into n
   KLMA 10302 peptide => KLMA 10302 folding  (nucleus)

9436. KLMA_10302 Misfolding
   KLMA 10302 folding => KLMA 10302 misfolding  (nucleus)

9437. KLMA_10302 Misfolding
   KLMA 10302 misfolding => KLMA 10302 subunit  (nucleus)

9438. KLMA_10334 folding into n
   KLMA 10334 peptide => KLMA 10334 folding  (nucleus)

9439. KLMA_10334 Misfolding
   KLMA 10334 folding => KLMA 10334 misfolding  (nucleus)

9440. KLMA_10334 Misfolding
   KLMA 10334 misfolding => KLMA 10334 subunit  (nucleus)

9441. KLMA_10349 folding into n
   KLMA 10349 peptide => KLMA 10349 folding  (nucleus)

9442. KLMA_10349 Misfolding
   KLMA 10349 folding => KLMA 10349 misfolding  (nucleus)

9443. KLMA_10349 Misfolding
   KLMA 10349 misfolding => KLMA 10349 subunit  (nucleus)

9444. KLMA_10388 folding into n
   KLMA 10388 peptide => KLMA 10388 folding  (nucleus)

9445. KLMA_10388 Misfolding
   KLMA 10388 folding => KLMA 10388 misfolding  (nucleus)

9446. KLMA_10388 Misfolding
   KLMA 10388 misfolding => KLMA 10388 subunit  (nucleus)

9447. KLMA_10405 folding into n
   KLMA 10405 peptide => KLMA 10405 folding  (nucleus)

9448. KLMA_10405 Misfolding
   KLMA 10405 folding => KLMA 10405 misfolding  (nucleus)

9449. KLMA_10405 Misfolding
   KLMA 10405 misfolding => KLMA 10405 subunit  (nucleus)

9450. KLMA_10418 folding into n
   KLMA 10418 peptide => KLMA 10418 folding  (nucleus)

9451. KLMA_10418 Misfolding
   KLMA 10418 folding => KLMA 10418 misfolding  (nucleus)

9452. KLMA_10418 Misfolding
   KLMA 10418 misfolding => KLMA 10418 subunit  (nucleus)

9453. KLMA_10484 folding into n
   KLMA 10484 peptide => KLMA 10484 folding  (nucleus)

9454. KLMA_10484 Misfolding
   KLMA 10484 folding => KLMA 10484 misfolding  (nucleus)

9455. KLMA_10484 Misfolding
   KLMA 10484 misfolding => KLMA 10484 subunit  (nucleus)

9456. KLMA_10595_ERAD2B
   KLMA_10595_misf => KLMA_10595_misf_G1  (endoplasmic reticulum)

9457. KLMA_10595_ER no real function3
   KLMA_10595_misf_G1 => KLMA_10595_misf_G2  (endoplasmic reticulum)

9458. KLMA_10595_ER no real function4
   KLMA_10595_misf_G2 => KLMA_10595_misf_G3  (endoplasmic reticulum)

9459. KLMA 10595 GPImisfoldII
   KLMA_10595_misf_G3 => KLMA_10595_misf_G4  (endoplasmic reticulum)

9460. KLMA_10595_Survaliancecplx formation of misfoled protein_Yos9p_Hrd3p_Hrd1p_Usa1p_Der1p
   KLMA_10595_misf_G4 => KLMA_10595_misf_G5  (endoplasmic reticulum)

9461. KLMA 10595 ERAD sec Dsk2p Rad23p Uba1p complex
   KLMA 10595 misf G6 => KLMA 10595 misfolding  (cytoplasm)

9462. KLMA_10595_degradation_misfolding_c
   KLMA 10595 misfolding => KLMA 10595 subunit  (cytoplasm)

9463. r_KLMA_10595_subunit_degradation
   318 ATP + 318 H2O + KLMA 10595 subunit => 318 H+ + 318 ADP + 318 phosphate + 19 L-glycine + 17 L-serine + 17 L-glutamate + 14 L-glutamine + 13 L-aspartate + 19 L-alanine + 13 L-asparagine + 13 L-arginine + 20 L-threonine + 5 L-cysteine + 4 L-methionine + 27 L-leucine + 27 L-valine + 12 L-isoleucine + 2 L-lysine + 8 L-proline + 4 L-histidine + 6 L-phenylalanine + 6 L-tyrosine  (cytoplasm)

9464. KLMA_10595_cycle_accumulation
   KLMA_10595_misf => KLMA_10595_misf2  (endoplasmic reticulum)

9465. KLMA_10595 Mature
   KLMA_10595[Golgi] => KLMA 10595 mature[Golgi]  (Golgi)

9466. KLMA_10721 folding into n
   KLMA 10721 peptide => KLMA 10721 folding  (nucleus)

9467. KLMA_10721 Misfolding
   KLMA 10721 folding => KLMA 10721 misfolding  (nucleus)

9468. KLMA_10721 Misfolding
   KLMA 10721 misfolding => KLMA 10721 subunit  (nucleus)

9469. KLMA_10791 folding into n
   KLMA 10791 peptide => KLMA 10791 folding  (nucleus)

9470. KLMA_10791 Misfolding
   KLMA 10791 folding => KLMA 10791 misfolding  (nucleus)

9471. KLMA_10791 Misfolding
   KLMA 10791 misfolding => KLMA 10791 subunit  (nucleus)

9472. KLMA_20051 folding into n
   KLMA 20051 peptide => KLMA 20051 folding  (nucleus)

9473. KLMA_20051 Misfolding
   KLMA 20051 folding => KLMA 20051 misfolding  (nucleus)

9474. KLMA_20051 Misfolding
   KLMA 20051 misfolding => KLMA 20051 subunit  (nucleus)

9475. KLMA_20126 folding into n
   KLMA 20126 peptide => KLMA 20126 folding  (nucleus)

9476. KLMA_20126 Misfolding
   KLMA 20126 folding => KLMA 20126 misfolding  (nucleus)

9477. KLMA_20126 Misfolding
   KLMA 20126 misfolding => KLMA 20126 subunit  (nucleus)

9478. KLMA_20128 folding into n
   KLMA 20128 peptide => KLMA 20128 folding  (nucleus)

9479. KLMA_20128 Misfolding
   KLMA 20128 folding => KLMA 20128 misfolding  (nucleus)

9480. KLMA_20128 Misfolding
   KLMA 20128 misfolding => KLMA 20128 subunit  (nucleus)

9481. KLMA_20139 folding into n
   KLMA 20139 peptide => KLMA 20139 folding  (nucleus)

9482. KLMA_20139 Misfolding
   KLMA 20139 folding => KLMA 20139 misfolding  (nucleus)

9483. KLMA_20139 Misfolding
   KLMA 20139 misfolding => KLMA 20139 subunit  (nucleus)

9484. KLMA_20147 folding into n
   KLMA 20147 peptide => KLMA 20147 folding  (nucleus)

9485. KLMA_20147 Misfolding
   KLMA 20147 folding => KLMA 20147 misfolding  (nucleus)

9486. KLMA_20147 Misfolding
   KLMA 20147 misfolding => KLMA 20147 subunit  (nucleus)

9487. KLMA_20159 folding into n
   KLMA 20159 peptide => KLMA 20159 folding  (nucleus)

9488. KLMA_20159 Misfolding
   KLMA 20159 folding => KLMA 20159 misfolding  (nucleus)

9489. KLMA_20159 Misfolding
   KLMA 20159 misfolding => KLMA 20159 subunit  (nucleus)

9490. KLMA_20173 folding into n
   KLMA 20173 peptide => KLMA 20173 folding  (nucleus)

9491. KLMA_20173 Misfolding
   KLMA 20173 folding => KLMA 20173 misfolding  (nucleus)

9492. KLMA_20173 Misfolding
   KLMA 20173 misfolding => KLMA 20173 subunit  (nucleus)

9493. KLMA_20192 folding into n
   KLMA 20192 peptide => KLMA 20192 folding  (nucleus)

9494. KLMA_20192 Misfolding
   KLMA 20192 folding => KLMA 20192 misfolding  (nucleus)

9495. KLMA_20192 Misfolding
   KLMA 20192 misfolding => KLMA 20192 subunit  (nucleus)

9496. KLMA_20233 folding into n
   KLMA 20233 peptide => KLMA 20233 folding  (nucleus)

9497. KLMA_20233 Misfolding
   KLMA 20233 folding => KLMA 20233 misfolding  (nucleus)

9498. KLMA_20233 Misfolding
   KLMA 20233 misfolding => KLMA 20233 subunit  (nucleus)

9499. KLMA_20302 folding into n
   KLMA 20302 peptide => KLMA 20302 folding  (nucleus)

9500. KLMA_20302 Misfolding
   KLMA 20302 folding => KLMA 20302 misfolding  (nucleus)

9501. KLMA_20302 Misfolding
   KLMA 20302 misfolding => KLMA 20302 subunit  (nucleus)

9502. KLMA_20320 folding into n
   KLMA 20320 peptide => KLMA 20320 folding  (nucleus)

9503. KLMA_20320 Misfolding
   KLMA 20320 folding => KLMA 20320 misfolding  (nucleus)

9504. KLMA_20320 Misfolding
   KLMA 20320 misfolding => KLMA 20320 subunit  (nucleus)

9505. KLMA_20359 folding into n
   KLMA 20359 peptide => KLMA 20359 folding  (nucleus)

9506. KLMA_20359 Misfolding
   KLMA 20359 folding => KLMA 20359 misfolding  (nucleus)

9507. KLMA_20359 Misfolding
   KLMA 20359 misfolding => KLMA 20359 subunit  (nucleus)

9508. KLMA_20373 folding into n
   KLMA 20373 peptide => KLMA 20373 folding  (nucleus)

9509. KLMA_20373 Misfolding
   KLMA 20373 folding => KLMA 20373 misfolding  (nucleus)

9510. KLMA_20373 Misfolding
   KLMA 20373 misfolding => KLMA 20373 subunit  (nucleus)

9511. KLMA_20398 folding into n
   KLMA 20398 peptide => KLMA 20398 folding  (nucleus)

9512. KLMA_20398 Misfolding
   KLMA 20398 folding => KLMA 20398 misfolding  (nucleus)

9513. KLMA_20398 Misfolding
   KLMA 20398 misfolding => KLMA 20398 subunit  (nucleus)

9514. KLMA_20411 folding into n
   KLMA 20411 peptide => KLMA 20411 folding  (nucleus)

9515. KLMA_20411 Misfolding
   KLMA 20411 folding => KLMA 20411 misfolding  (nucleus)

9516. KLMA_20411 Misfolding
   KLMA 20411 misfolding => KLMA 20411 subunit  (nucleus)

9517. KLMA_20437 folding into n
   KLMA 20437 peptide => KLMA 20437 folding  (nucleus)

9518. KLMA_20437 Misfolding
   KLMA 20437 folding => KLMA 20437 misfolding  (nucleus)

9519. KLMA_20437 Misfolding
   KLMA 20437 misfolding => KLMA 20437 subunit  (nucleus)

9520. KLMA_20443 folding into n
   KLMA 20443 peptide => KLMA 20443 folding  (nucleus)

9521. KLMA_20443 Misfolding
   KLMA 20443 folding => KLMA 20443 misfolding  (nucleus)

9522. KLMA_20443 Misfolding
   KLMA 20443 misfolding => KLMA 20443 subunit  (nucleus)

9523. KLMA_20478 folding into n
   KLMA 20478 peptide => KLMA 20478 folding  (nucleus)

9524. KLMA_20478 Misfolding
   KLMA 20478 folding => KLMA 20478 misfolding  (nucleus)

9525. KLMA_20478 Misfolding
   KLMA 20478 misfolding => KLMA 20478 subunit  (nucleus)

9526. KLMA_20508 folding into n
   KLMA 20508 peptide => KLMA 20508 folding  (nucleus)

9527. KLMA_20508 Misfolding
   KLMA 20508 folding => KLMA 20508 misfolding  (nucleus)

9528. KLMA_20508 Misfolding
   KLMA 20508 misfolding => KLMA 20508 subunit  (nucleus)

9529. KLMA_20630 folding into n
   KLMA 20630 peptide => KLMA 20630 folding  (nucleus)

9530. KLMA_20630 Misfolding
   KLMA 20630 folding => KLMA 20630 misfolding  (nucleus)

9531. KLMA_20630 Misfolding
   KLMA 20630 misfolding => KLMA 20630 subunit  (nucleus)

9532. KLMA_20662 folding into n
   KLMA 20662 peptide => KLMA 20662 folding  (nucleus)

9533. KLMA_20662 Misfolding
   KLMA 20662 folding => KLMA 20662 misfolding  (nucleus)

9534. KLMA_20662 Misfolding
   KLMA 20662 misfolding => KLMA 20662 subunit  (nucleus)

9535. KLMA_20682 folding into n
   KLMA 20682 peptide => KLMA 20682 folding  (nucleus)

9536. KLMA_20682 Misfolding
   KLMA 20682 folding => KLMA 20682 misfolding  (nucleus)

9537. KLMA_20682 Misfolding
   KLMA 20682 misfolding => KLMA 20682 subunit  (nucleus)

9538. KLMA_20683 folding into n
   KLMA 20683 peptide => KLMA 20683 folding  (nucleus)

9539. KLMA_20683 Misfolding
   KLMA 20683 folding => KLMA 20683 misfolding  (nucleus)

9540. KLMA_20683 Misfolding
   KLMA 20683 misfolding => KLMA 20683 subunit  (nucleus)

9541. KLMA_20693 folding into n
   KLMA 20693 peptide => KLMA 20693 folding  (nucleus)

9542. KLMA_20693 Misfolding
   KLMA 20693 folding => KLMA 20693 misfolding  (nucleus)

9543. KLMA_20693 Misfolding
   KLMA 20693 misfolding => KLMA 20693 subunit  (nucleus)

9544. KLMA_20738 folding into n
   KLMA 20738 peptide => KLMA 20738 folding  (nucleus)

9545. KLMA_20738 Misfolding
   KLMA 20738 folding => KLMA 20738 misfolding  (nucleus)

9546. KLMA_20738 Misfolding
   KLMA 20738 misfolding => KLMA 20738 subunit  (nucleus)

9547. KLMA_20739 folding into n
   KLMA 20739 peptide => KLMA 20739 folding  (nucleus)

9548. KLMA_20739 Misfolding
   KLMA 20739 folding => KLMA 20739 misfolding  (nucleus)

9549. KLMA_20739 Misfolding
   KLMA 20739 misfolding => KLMA 20739 subunit  (nucleus)

9550. KLMA_30083 folding into n
   KLMA 30083 peptide => KLMA 30083 folding  (nucleus)

9551. KLMA_30083 Misfolding
   KLMA 30083 folding => KLMA 30083 misfolding  (nucleus)

9552. KLMA_30083 Misfolding
   KLMA 30083 misfolding => KLMA 30083 subunit  (nucleus)

9553. KLMA 30116 GPI G6 M9 ERAD2B
   KLMA_30116_GPI_G6_M9_misf => KLMA_30116_GPI_G6_M9_misf_G1  (endoplasmic reticulum)

9554. KLMA_30116_GPI_G6_M9_Survaliancecplx formation of misfoled protein_Yos9p_Hrd3p_Hrd1p_Usa1p_Der1p
   KLMA_30116_GPI_G6_M9_misf_G4 => KLMA_30116_GPI_G6_M9_misf_G5  (endoplasmic reticulum)

9555. KLMA_30116_degradation_misfolding_c
   KLMA 30116 misfolding => KLMA 30116 subunit  (cytoplasm)

9556. r_KLMA_30116_subunit_degradation
   257 ATP + 257 H2O + KLMA 30116 subunit => 257 H+ + 257 ADP + 257 phosphate + 15 L-glycine + 21 L-serine + 7 L-glutamate + 4 L-glutamine + 12 L-aspartate + 15 L-alanine + 10 L-asparagine + 10 L-arginine + 14 L-threonine + 3 L-cysteine + 6 L-tryptophan + 4 L-methionine + 18 L-leucine + 22 L-valine + 10 L-isoleucine + 9 L-lysine + 4 L-proline + 5 L-histidine + 7 L-phenylalanine + 3 L-tyrosine  (cytoplasm)

9557. KLMA 30116 GPI G6 M9 cycle accumulation
   KLMA_30116_GPI_G6_M9_misf => KLMA_30116_GPI_G6_M9_misf2  (endoplasmic reticulum)

9558. KLMA 30116 GPI G6 M8 GLNG Golgi N linked glycosylation I sec Och1p complex
   GDP-alpha-D-mannose[Golgi] + KLMA 30116 GPI G6 M8[Golgi] => GDP[Golgi] + KLMA 30116 GPI G6 M8 GNG G1[Golgi]  (Golgi)

9559. KLMA 30116 GPI G6 M8 GLNG Golgi N linked glycosylation II sec MPOLI complex
   GDP-alpha-D-mannose[Golgi] + KLMA 30116 GPI G6 M8 GNG G1[Golgi] => GDP[Golgi] + KLMA 30116 GPI G6 M8 GNG G2[Golgi]  (Golgi)

9560. KLMA 30116 GPI G6 M8 GLNG Golgi N linked glycosylation III sec MPoLII complex
   7.8 GDP-alpha-D-mannose[Golgi] + KLMA 30116 GPI G6 M8 GNG G2[Golgi] => 7.8 GDP[Golgi] + KLMA 30116 GPI G6 M8 GNG G3[Golgi]  (Golgi)

9561. KLMA 30116 GPI G6 M8 GLNG Golgi N linked glycosylation II sec Mnn1p Mnn2p Mnn5p complex
   GDP-alpha-D-mannose[Golgi] + KLMA 30116 GPI G6 M8 GNG G3[Golgi] => GDP[Golgi] + KLMA 30116 GPI G6 M8 GNG G4[Golgi]  (Golgi)

9562. KLMA_30116_GPI_G6_M8_GNG_G4 Mature
   KLMA 30116 GPI G6 M8 GNG G4[Golgi] => KLMA 30116 GPI G6 M8 GNG G4 mature[Golgi]  (Golgi)

9563. KLMA_30128 folding into n
   KLMA 30128 peptide => KLMA 30128 folding  (nucleus)

9564. KLMA_30128 Misfolding
   KLMA 30128 folding => KLMA 30128 misfolding  (nucleus)

9565. KLMA_30128 Misfolding
   KLMA 30128 misfolding => KLMA 30128 subunit  (nucleus)

9566. KLMA_30190 folding into n
   KLMA 30190 peptide => KLMA 30190 folding  (nucleus)

9567. KLMA_30190 Misfolding
   KLMA 30190 folding => KLMA 30190 misfolding  (nucleus)

9568. KLMA_30190 Misfolding
   KLMA 30190 misfolding => KLMA 30190 subunit  (nucleus)

9569. KLMA_30222 folding into n
   KLMA 30222 peptide => KLMA 30222 folding  (nucleus)

9570. KLMA_30222 Misfolding
   KLMA 30222 folding => KLMA 30222 misfolding  (nucleus)

9571. KLMA_30222 Misfolding
   KLMA 30222 misfolding => KLMA 30222 subunit  (nucleus)

9572. KLMA_30229 folding into n
   KLMA 30229 peptide => KLMA 30229 folding  (nucleus)

9573. KLMA_30229 Misfolding
   KLMA 30229 folding => KLMA 30229 misfolding  (nucleus)

9574. KLMA_30229 Misfolding
   KLMA 30229 misfolding => KLMA 30229 subunit  (nucleus)

9575. KLMA_30307 folding into n
   KLMA 30307 peptide => KLMA 30307 folding  (nucleus)

9576. KLMA_30307 Misfolding
   KLMA 30307 folding => KLMA 30307 misfolding  (nucleus)

9577. KLMA_30307 Misfolding
   KLMA 30307 misfolding => KLMA 30307 subunit  (nucleus)

9578. KLMA_30382 folding into n
   KLMA 30382 peptide => KLMA 30382 folding  (nucleus)

9579. KLMA_30382 Misfolding
   KLMA 30382 folding => KLMA 30382 misfolding  (nucleus)

9580. KLMA_30382 Misfolding
   KLMA 30382 misfolding => KLMA 30382 subunit  (nucleus)

9581. KLMA_30393 folding into n
   KLMA 30393 peptide => KLMA 30393 folding  (nucleus)

9582. KLMA_30393 Misfolding
   KLMA 30393 folding => KLMA 30393 misfolding  (nucleus)

9583. KLMA_30393 Misfolding
   KLMA 30393 misfolding => KLMA 30393 subunit  (nucleus)

9584. KLMA_30479 folding into n
   KLMA 30479 peptide => KLMA 30479 folding  (nucleus)

9585. KLMA_30479 Misfolding
   KLMA 30479 folding => KLMA 30479 misfolding  (nucleus)

9586. KLMA_30479 Misfolding
   KLMA 30479 misfolding => KLMA 30479 subunit  (nucleus)

9587. KLMA_30507 folding into n
   KLMA 30507 peptide => KLMA 30507 folding  (nucleus)

9588. KLMA_30507 Misfolding
   KLMA 30507 folding => KLMA 30507 misfolding  (nucleus)

9589. KLMA_30507 Misfolding
   KLMA 30507 misfolding => KLMA 30507 subunit  (nucleus)

9590. KLMA_30511 folding into n
   KLMA 30511 peptide => KLMA 30511 folding  (nucleus)

9591. KLMA_30511 Misfolding
   KLMA 30511 folding => KLMA 30511 misfolding  (nucleus)

9592. KLMA_30511 Misfolding
   KLMA 30511 misfolding => KLMA 30511 subunit  (nucleus)

9593. KLMA_30548 folding into n
   KLMA 30548 peptide => KLMA 30548 folding  (nucleus)

9594. KLMA_30548 Misfolding
   KLMA 30548 folding => KLMA 30548 misfolding  (nucleus)

9595. KLMA_30548 Misfolding
   KLMA 30548 misfolding => KLMA 30548 subunit  (nucleus)

9596. KLMA_30549 folding into n
   KLMA 30549 peptide => KLMA 30549 folding  (nucleus)

9597. KLMA_30549 Misfolding
   KLMA 30549 folding => KLMA 30549 misfolding  (nucleus)

9598. KLMA_30549 Misfolding
   KLMA 30549 misfolding => KLMA 30549 subunit  (nucleus)

9599. KLMA_30656 folding into n
   KLMA 30656 peptide => KLMA 30656 folding  (nucleus)

9600. KLMA_30656 Misfolding
   KLMA 30656 folding => KLMA 30656 misfolding  (nucleus)

9601. KLMA_30656 Misfolding
   KLMA 30656 misfolding => KLMA 30656 subunit  (nucleus)

9602. KLMA_40011 folding into n
   KLMA 40011 peptide => KLMA 40011 folding  (nucleus)

9603. KLMA_40011 Misfolding
   KLMA 40011 folding => KLMA 40011 misfolding  (nucleus)

9604. KLMA_40011 Misfolding
   KLMA 40011 misfolding => KLMA 40011 subunit  (nucleus)

9605. KLMA_40012 folding into n
   KLMA 40012 peptide => KLMA 40012 folding  (nucleus)

9606. KLMA_40012 Misfolding
   KLMA 40012 folding => KLMA 40012 misfolding  (nucleus)

9607. KLMA_40012 Misfolding
   KLMA 40012 misfolding => KLMA 40012 subunit  (nucleus)

9608. KLMA_40072 folding into n
   KLMA 40072 peptide => KLMA 40072 folding  (nucleus)

9609. KLMA_40072 Misfolding
   KLMA 40072 folding => KLMA 40072 misfolding  (nucleus)

9610. KLMA_40072 Misfolding
   KLMA 40072 misfolding => KLMA 40072 subunit  (nucleus)

9611. KLMA_40168 folding into n
   KLMA 40168 peptide => KLMA 40168 folding  (nucleus)

9612. KLMA_40168 Misfolding
   KLMA 40168 folding => KLMA 40168 misfolding  (nucleus)

9613. KLMA_40168 Misfolding
   KLMA 40168 misfolding => KLMA 40168 subunit  (nucleus)

9614. KLMA_40228 folding into n
   KLMA 40228 peptide => KLMA 40228 folding  (nucleus)

9615. KLMA_40228 Misfolding
   KLMA 40228 folding => KLMA 40228 misfolding  (nucleus)

9616. KLMA_40228 Misfolding
   KLMA 40228 misfolding => KLMA 40228 subunit  (nucleus)

9617. KLMA_40243 folding into n
   KLMA 40243 peptide => KLMA 40243 folding  (nucleus)

9618. KLMA_40243 Misfolding
   KLMA 40243 folding => KLMA 40243 misfolding  (nucleus)

9619. KLMA_40243 Misfolding
   KLMA 40243 misfolding => KLMA 40243 subunit  (nucleus)

9620. KLMA_40251 folding into n
   KLMA 40251 peptide => KLMA 40251 folding  (nucleus)

9621. KLMA_40251 Misfolding
   KLMA 40251 folding => KLMA 40251 misfolding  (nucleus)

9622. KLMA_40251 Misfolding
   KLMA 40251 misfolding => KLMA 40251 subunit  (nucleus)

9623. KLMA_40302 folding into n
   KLMA 40302 peptide => KLMA 40302 folding  (nucleus)

9624. KLMA_40302 Misfolding
   KLMA 40302 folding => KLMA 40302 misfolding  (nucleus)

9625. KLMA_40302 Misfolding
   KLMA 40302 misfolding => KLMA 40302 subunit  (nucleus)

9626. KLMA_40328 folding into n
   KLMA 40328 peptide => KLMA 40328 folding  (nucleus)

9627. KLMA_40328 Misfolding
   KLMA 40328 folding => KLMA 40328 misfolding  (nucleus)

9628. KLMA_40328 Misfolding
   KLMA 40328 misfolding => KLMA 40328 subunit  (nucleus)

9629. KLMA_40369 folding into n
   KLMA 40369 peptide => KLMA 40369 folding  (nucleus)

9630. KLMA_40369 Misfolding
   KLMA 40369 folding => KLMA 40369 misfolding  (nucleus)

9631. KLMA_40369 Misfolding
   KLMA 40369 misfolding => KLMA 40369 subunit  (nucleus)

9632. KLMA_40375 folding into n
   KLMA 40375 peptide => KLMA 40375 folding  (nucleus)

9633. KLMA_40375 Misfolding
   KLMA 40375 folding => KLMA 40375 misfolding  (nucleus)

9634. KLMA_40375 Misfolding
   KLMA 40375 misfolding => KLMA 40375 subunit  (nucleus)

9635. KLMA_40422 folding into n
   KLMA 40422 peptide => KLMA 40422 folding  (nucleus)

9636. KLMA_40422 Misfolding
   KLMA 40422 folding => KLMA 40422 misfolding  (nucleus)

9637. KLMA_40422 Misfolding
   KLMA 40422 misfolding => KLMA 40422 subunit  (nucleus)

9638. KLMA_40430 folding into n
   KLMA 40430 peptide => KLMA 40430 folding  (nucleus)

9639. KLMA_40430 Misfolding
   KLMA 40430 folding => KLMA 40430 misfolding  (nucleus)

9640. KLMA_40430 Misfolding
   KLMA 40430 misfolding => KLMA 40430 subunit  (nucleus)

9641. KLMA_40431 folding into n
   KLMA 40431 peptide => KLMA 40431 folding  (nucleus)

9642. KLMA_40431 Misfolding
   KLMA 40431 folding => KLMA 40431 misfolding  (nucleus)

9643. KLMA_40431 Misfolding
   KLMA 40431 misfolding => KLMA 40431 subunit  (nucleus)

9644. KLMA_40435 folding into n
   KLMA 40435 peptide => KLMA 40435 folding  (nucleus)

9645. KLMA_40435 Misfolding
   KLMA 40435 folding => KLMA 40435 misfolding  (nucleus)

9646. KLMA_40435 Misfolding
   KLMA 40435 misfolding => KLMA 40435 subunit  (nucleus)

9647. KLMA_40500 folding into n
   KLMA 40500 peptide => KLMA 40500 folding  (nucleus)

9648. KLMA_40500 Misfolding
   KLMA 40500 folding => KLMA 40500 misfolding  (nucleus)

9649. KLMA_40500 Misfolding
   KLMA 40500 misfolding => KLMA 40500 subunit  (nucleus)

9650. KLMA_40503 folding into n
   KLMA 40503 peptide => KLMA 40503 folding  (nucleus)

9651. KLMA_40503 Misfolding
   KLMA 40503 folding => KLMA 40503 misfolding  (nucleus)

9652. KLMA_40503 Misfolding
   KLMA 40503 misfolding => KLMA 40503 subunit  (nucleus)

9653. KLMA 40522 OG M1 M9 ERAD2B
   KLMA_40522_OG_M1_M9_misf => KLMA_40522_OG_M1_M9_misf_G1  (endoplasmic reticulum)

9654. KLMA 40522 OG M1 M9 GPImisfoldII
   KLMA_40522_OG_M1_M9_misf_G3 => KLMA_40522_OG_M1_M9_misf_G4  (endoplasmic reticulum)

9655. KLMA_40522_OG_M1_M9_Survaliancecplx formation of misfoled protein_Yos9p_Hrd3p_Hrd1p_Usa1p_Der1p
   KLMA_40522_OG_M1_M9_misf_G4 => KLMA_40522_OG_M1_M9_misf_G5  (endoplasmic reticulum)

9656. KLMA_40522_degradation_misfolding_c
   KLMA 40522 misfolding => KLMA 40522 subunit  (cytoplasm)

9657. r_KLMA_40522_subunit_degradation
   1196 ATP + 1196 H2O + KLMA 40522 subunit => 1196 H+ + 1196 ADP + 1196 phosphate + 70 L-glycine + 88 L-serine + 45 L-glutamate + 29 L-glutamine + 58 L-aspartate + 57 L-alanine + 59 L-asparagine + 43 L-arginine + 58 L-threonine + 8 L-cysteine + 10 L-tryptophan + 10 L-methionine + 83 L-leucine + 61 L-valine + 61 L-isoleucine + 63 L-lysine + 26 L-proline + 21 L-histidine + 49 L-phenylalanine + 22 L-tyrosine  (cytoplasm)

9658. KLMA 40522 OG M1 M9 cycle accumulation
   KLMA_40522_OG_M1_M9_misf => KLMA_40522_OG_M1_M9_misf2  (endoplasmic reticulum)

9659. KLMA 40522 OG M1 M8 GLNG Golgi N linked glycosylation I sec Och1p complex
   2 GDP-alpha-D-mannose[Golgi] + KLMA 40522 OG M1 M8[Golgi] => 2 GDP[Golgi] + KLMA 40522 OG M1 M8 GNG G1[Golgi]  (Golgi)

9660. KLMA 40522 OG M1 M8 GLNG Golgi N linked glycosylation II sec MPOLI complex
   2 GDP-alpha-D-mannose[Golgi] + KLMA 40522 OG M1 M8 GNG G1[Golgi] => 2 GDP[Golgi] + KLMA 40522 OG M1 M8 GNG G2[Golgi]  (Golgi)

9661. KLMA 40522 OG M1 M8 GLNG Golgi N linked glycosylation III sec MPoLII complex
   15.6 GDP-alpha-D-mannose[Golgi] + KLMA 40522 OG M1 M8 GNG G2[Golgi] => 15.6 GDP[Golgi] + KLMA 40522 OG M1 M8 GNG G3[Golgi]  (Golgi)

9662. KLMA 40522 OG M1 M8 GLNG Golgi N linked glycosylation II sec Mnn1p Mnn2p Mnn5p complex
   2 GDP-alpha-D-mannose[Golgi] + KLMA 40522 OG M1 M8 GNG G3[Golgi] => 2 GDP[Golgi] + KLMA 40522 OG M1 M8 GNG G4[Golgi]  (Golgi)

9663. KLMA 40522 OG M1 M8 GNG G4 GLOG Golgi O linked manosylation I sec Kre2p ktr1p ktr3p complex
   3 GDP-alpha-D-mannose[Golgi] + KLMA 40522 OG M1 M8 GNG G4[Golgi] => 3 GDP[Golgi] + KLMA 40522 OG M1 M8 GNG G4 GOG G1[Golgi]  (Golgi)

9664. KLMA 40522 OG M1 M8 GNG G4 GLOG Golgi O linked manosylation II sec Mnn1p complex
   2 GDP-alpha-D-mannose[Golgi] + KLMA 40522 OG M1 M8 GNG G4 GOG G1[Golgi] => 2 GDP[Golgi] + KLMA 40522 OG M1 M8 GNG G4 GOG G2[Golgi]  (Golgi)

9665. KLMA_40522_OG_M1_M8_GNG_G4_GOG_G2 Mature
   KLMA 40522 OG M1 M8 GNG G4 GOG G2[Golgi] => KLMA 40522 OG M1 M8 GNG G4 GOG G2 mature[Golgi]  (Golgi)

9666. KLMA_40546 folding into n
   KLMA 40546 peptide => KLMA 40546 folding  (nucleus)

9667. KLMA_40546 Misfolding
   KLMA 40546 folding => KLMA 40546 misfolding  (nucleus)

9668. KLMA_40546 Misfolding
   KLMA 40546 misfolding => KLMA 40546 subunit  (nucleus)

9669. KLMA_40555 folding into n
   KLMA 40555 peptide => KLMA 40555 folding  (nucleus)

9670. KLMA_40555 Misfolding
   KLMA 40555 folding => KLMA 40555 misfolding  (nucleus)

9671. KLMA_40555 Misfolding
   KLMA 40555 misfolding => KLMA 40555 subunit  (nucleus)

9672. KLMA_40579 folding into n
   KLMA 40579 peptide => KLMA 40579 folding  (nucleus)

9673. KLMA_40579 Misfolding
   KLMA 40579 folding => KLMA 40579 misfolding  (nucleus)

9674. KLMA_40579 Misfolding
   KLMA 40579 misfolding => KLMA 40579 subunit  (nucleus)

9675. KLMA_40607 folding into n
   KLMA 40607 peptide => KLMA 40607 folding  (nucleus)

9676. Mach_Ribosome_complex_formation
   KLMA 80365 folding [cytoplasm] + KLMA 80222 folding [cytoplasm] + KLMA 10786 folding [cytoplasm] + KLMA 60438 folding [cytoplasm] + KLMA 40482 folding [cytoplasm] + KLMA 20442 folding [cytoplasm] + KLMA 20742 folding [cytoplasm] + KLMA 70068 folding [cytoplasm] + KLMA 40189 folding [cytoplasm] + KLMA 40415 folding [cytoplasm] + KLMA 20091 folding [cytoplasm] + KLMA 20492 folding [cytoplasm] + KLMA 50210 folding [cytoplasm] + KLMA 40405 folding [cytoplasm] + KLMA 70297 folding [cytoplasm] + KLMA 50262 folding [cytoplasm] + KLMA 60313 folding [cytoplasm] + KLMA 20268 folding [cytoplasm] + KLMA 40577 folding [cytoplasm] + KLMA 40581 folding [cytoplasm] + KLMA 10700 folding [cytoplasm] + KLMA 20356 folding [cytoplasm] + KLMA 50264 folding [cytoplasm] + KLMA 40094 folding [cytoplasm] + KLMA 50008 folding [cytoplasm] + KLMA 50288 folding [cytoplasm] + KLMA 50170 folding [cytoplasm] + KLMA 60069 folding [cytoplasm] + KLMA 20590 folding [cytoplasm] + KLMA 20355 folding [cytoplasm] + KLMA 60491 folding [cytoplasm] + KLMA 10702 folding [cytoplasm] + KLMA 50200 folding [cytoplasm] + KLMA 80096 folding [cytoplasm] + KLMA 60540 folding [cytoplasm] + KLMA 80413 folding [cytoplasm] + KLMA 40443 folding [cytoplasm] + KLMA 20762 folding [cytoplasm] + KLMA 50559 folding [nucleus] + KLMA 30712 folding [cytoplasm] + KLMA 50245 folding [cytoplasm] + KLMA 40607 folding [nucleus] + KLMA 40039 folding [cytoplasm] + KLMA 10083 folding [cytoplasm] + KLMA 60504 folding [cytoplasm] + KLMA 70190 folding [cytoplasm] + KLMA 20783 folding [cytoplasm] + KLMA 70149 folding [cytoplasm] + KLMA 40452 folding [cytoplasm] + KLMA 20053 folding [cytoplasm] + KLMA 30264 folding [cytoplasm] + 2 KLMA 50473 folding [cytoplasm] + KLMA 50474 folding [cytoplasm] + KLMA 20403 folding [cytoplasm] + KLMA 20558 folding [cytoplasm] + KLMA 50194 folding [cytoplasm] + KLMA 40393 folding [cytoplasm] + KLMA 20054 folding [cytoplasm] + KLMA 70155 folding [cytoplasm] + KLMA 20495 folding [cytoplasm] + KLMA 10769 folding [cytoplasm] + KLMA 20318 folding [cytoplasm] + KLMA 40558 folding [cytoplasm] + KLMA 70358 folding [cytoplasm] + KLMA 10376 folding [cytoplasm] + KLMA 60532 folding [cytoplasm] + KLMA 40080 folding [cytoplasm] + KLMA 30066 folding [cytoplasm] + KLMA 10701 folding [cytoplasm] + KLMA 30664 folding [cytoplasm] + KLMA 20339 folding [cytoplasm] + KLMA 70037 folding [cytoplasm] + KLMA 30116 folding [cytoplasm] + KLMA 30115 folding [cytoplasm] => Mach_Ribosome_complex[c] [cytoplasm]

9677. KLMA_40607 Misfolding
   KLMA 40607 folding => KLMA 40607 misfolding  (nucleus)

9678. KLMA_40607 Misfolding
   KLMA 40607 misfolding => KLMA 40607 subunit  (nucleus)

9679. KLMA_40619 folding into n
   KLMA 40619 peptide => KLMA 40619 folding  (nucleus)

9680. KLMA_40619 Misfolding
   KLMA 40619 folding => KLMA 40619 misfolding  (nucleus)

9681. KLMA_40619 Misfolding
   KLMA 40619 misfolding => KLMA 40619 subunit  (nucleus)

9682. KLMA_50045 folding into n
   KLMA 50045 peptide => KLMA 50045 folding  (nucleus)

9683. KLMA_50045 Misfolding
   KLMA 50045 folding => KLMA 50045 misfolding  (nucleus)

9684. KLMA_50045 Misfolding
   KLMA 50045 misfolding => KLMA 50045 subunit  (nucleus)

9685. KLMA_50057 folding into n
   KLMA 50057 peptide => KLMA 50057 folding  (nucleus)

9686. KLMA_50057 Misfolding
   KLMA 50057 folding => KLMA 50057 misfolding  (nucleus)

9687. KLMA_50057 Misfolding
   KLMA 50057 misfolding => KLMA 50057 subunit  (nucleus)

9688. KLMA_50085 folding into n
   KLMA 50085 peptide => KLMA 50085 folding  (nucleus)

9689. KLMA_50085 Misfolding
   KLMA 50085 folding => KLMA 50085 misfolding  (nucleus)

9690. KLMA_50085 Misfolding
   KLMA 50085 misfolding => KLMA 50085 subunit  (nucleus)

9691. KLMA_50119 folding into n
   KLMA 50119 peptide => KLMA 50119 folding  (nucleus)

9692. KLMA_50119 Misfolding
   KLMA 50119 folding => KLMA 50119 misfolding  (nucleus)

9693. KLMA_50119 Misfolding
   KLMA 50119 misfolding => KLMA 50119 subunit  (nucleus)

9694. KLMA_50186 folding into n
   KLMA 50186 peptide => KLMA 50186 folding  (nucleus)

9695. KLMA_50186 Misfolding
   KLMA 50186 folding => KLMA 50186 misfolding  (nucleus)

9696. KLMA_50186 Misfolding
   KLMA 50186 misfolding => KLMA 50186 subunit  (nucleus)

9697. KLMA 50194 M9 ERAD2B
   KLMA_50194_M9_misf => KLMA_50194_M9_misf_G1  (endoplasmic reticulum)

9698. KLMA 50194 M9 GPImisfoldII
   KLMA_50194_M9_misf_G3 => KLMA_50194_M9_misf_G4  (endoplasmic reticulum)

9699. KLMA_50194_M9_Survaliancecplx formation of misfoled protein_Yos9p_Hrd3p_Hrd1p_Usa1p_Der1p
   KLMA_50194_M9_misf_G4 => KLMA_50194_M9_misf_G5  (endoplasmic reticulum)

9700. KLMA_50194_degradation_misfolding_c
   KLMA 50194 misfolding => KLMA 50194 subunit  (cytoplasm)

9701. r_KLMA_50194_subunit_degradation
   174 ATP + 174 H2O + KLMA 50194 subunit => 174 H+ + 174 ADP + 174 phosphate + 6 L-glycine + 13 L-serine + 7 L-glutamate + 4 L-glutamine + 7 L-aspartate + 8 L-alanine + 3 L-asparagine + 11 L-arginine + 6 L-threonine + L-methionine + 11 L-leucine + 14 L-valine + 8 L-isoleucine + 18 L-lysine + 6 L-proline + 2 L-histidine + 7 L-phenylalanine + 3 L-tyrosine  (cytoplasm)

9702. KLMA 50194 M9 cycle accumulation
   KLMA_50194_M9_misf => KLMA_50194_M9_misf2  (endoplasmic reticulum)

9703. KLMA 50194 M8 GLNG Golgi N linked glycosylation I sec Och1p complex
   GDP-alpha-D-mannose[Golgi] + KLMA 50194 M8[Golgi] => GDP[Golgi] + KLMA 50194 M8 GNG G1[Golgi]  (Golgi)

9704. KLMA 50194 M8 GLNG Golgi N linked glycosylation II sec MPOLI complex
   GDP-alpha-D-mannose[Golgi] + KLMA 50194 M8 GNG G1[Golgi] => GDP[Golgi] + KLMA 50194 M8 GNG G2[Golgi]  (Golgi)

9705. KLMA 50194 M8 GLNG Golgi N linked glycosylation III sec MPoLII complex
   7.8 GDP-alpha-D-mannose[Golgi] + KLMA 50194 M8 GNG G2[Golgi] => 7.8 GDP[Golgi] + KLMA 50194 M8 GNG G3[Golgi]  (Golgi)